One subsystem of KBase model GCF_000020385.1, a genome-scale metabolic model of Trichlorobacter lovleyi SZ: 10 reactions and 14 genes.
The model file names no subsystems; reactions are grouped by the subsystem or pathway that their identifiers have in BiGG, VMH, KEGG or MetaCyc, so a group may be only a fragment of its pathway.

1. CDPglucose 4,6-hydro-lyase, EC 4.2.1.45
   CDP-glucose => H2O + CDP-4-dehydro-6-deoxy-D-glucose  (cytosol)
   Genes: GLOV_RS03840
   KEGG R02426

2. phosphoenolpyruvate:N-acetyl-D-mannosamine C-(1-carboxyvinyl)transferase (phosphate-hydrolysing, 2-carboxy-2-oxoethyl-forming), EC 2.5.1.56, 4.1.3.19
   H2O + Phosphoenolpyruvate + N-Acetyl-D-mannosamine => Phosphate + Neu5Ac  (cytosol)
   Genes: GLOV_RS16860
   KEGG R01804

3. CTP:N-acetylneuraminate cytidylyltransferase, EC 2.7.7.43
   CTP + Neu5Ac => PPi + H+ + CMP-N-acetylneuraminate  (cytosol)
   Genes: GLOV_RS16835
   KEGG R01117

4. UDP-N-acetylmuramate:NADP+ oxidoreductase, EC 1.1.1.158, 1.3.1.98
   NADP + UDP-MurNAc <=> NADPH + H+ + UDP-N-acetylglucosamine enolpyruvate  (cytosol)
   Genes: GLOV_RS03255
   KEGG R03192

5. Phosphoenolpyruvate:UDP-N-acetyl-D-glucosamine 1-carboxyvinyl-transferase, EC 2.5.1.7
   UDP-N-acetylglucosamine + Phosphoenolpyruvate <=> Phosphate + UDP-N-acetylglucosamine enolpyruvate  (cytosol)
   Genes: GLOV_RS04010
   KEGG R00660

6. chitobiose N-acetylglucosaminohydrolase, EC 3.2.1.52
   H2O + Chitobiose => 2 N-Acetyl-D-glucosamine  (cytosol)
   Genes: GLOV_RS03510 and GLOV_RS03500
   KEGG R00022

7. Acetyl-CoA:D-glucosamine-1-phosphate N-acetyltransferase, EC 2.3.1.157
   Acetyl-CoA + D-Glucosamine1-phosphate => CoA + H+ + N-Acetyl-D-glucosamine1-phosphate  (cytosol)
   Genes: GLOV_RS03435
   KEGG R05332

8. UTP:N-acetyl-alpha-D-glucosamine-1-phosphate uridylyltransferase, EC 2.7.7.23
   UTP + N-Acetyl-D-glucosamine1-phosphate <=> PPi + UDP-N-acetylglucosamine  (cytosol)
   Genes: GLOV_RS03435
   KEGG R00416

9. UDP-N-acetyl-D-glucosamine 4-epimerase, EC 5.1.3.2, 5.1.3.7
   UDP-N-acetylglucosamine <=> UDP-N-acetyl-D-galactosamine  (cytosol)
   Genes: GLOV_RS04315 and GLOV_RS03850 and GLOV_RS16655 and GLOV_RS03890
   KEGG R00418

10. D-Glucosamine 1-phosphate 1,6-phosphomutase, EC 5.4.2.10
   D-Glucosamine1-phosphate <=> D-Glucosamine phosphate  (cytosol)
   Genes: GLOV_RS12510 and GLOV_RS07935
   KEGG R02060

Genes: GLOV_RS03840, GLOV_RS16835, GLOV_RS04315, GLOV_RS03850, GLOV_RS16655, GLOV_RS03890, GLOV_RS16860, GLOV_RS03255, GLOV_RS04010, GLOV_RS03510, GLOV_RS03500, GLOV_RS03435, GLOV_RS12510, GLOV_RS07935

Subsystem: Amino sugar and nucleotide sugar metabolism